MDMAMB_231 (SysBioChalmers/EnzymeConstrained_humanModels): Arachidonic acid metabolism
Organism: Homo sapiens
76 reactions and 59 genes.

- arachidonate + H+ + NADPH + O2 => 7-HETE + H2O + NADP+ in the cytosol. HMR_0931 (EC 1.14.14.1), encoded by CYP2E1 or CYP1B1 or CYP1A1 or CYP2U1 or CYP2S1.
- arachidonate + H+ + NADPH + O2 => 8-HETE + H2O + NADP+ in the cytosol. HMR_0932 (EC 1.14.14.1), encoded by CYP2E1 or CYP1B1 or CYP1A1 or CYP2U1 or CYP2S1.
- arachidonate + H+ + NADPH + O2 => 9-HETE + H2O + NADP+ in the cytosol. HMR_0933 (EC 1.14.14.1), encoded by CYP2E1 or CYP1B1 or CYP1A1 or CYP2U1 or CYP2S1.
- arachidonate + H+ + NADPH + O2 => 10-HETE + H2O + NADP+ in the cytosol. HMR_0934 (EC 1.14.14.1), encoded by CYP2E1 or CYP1B1 or CYP1A1 or CYP2U1 or CYP2S1.
- arachidonate + H+ + NADPH + O2 => 11-HETE + H2O + NADP+ in the cytosol. HMR_0935 (EC 1.14.14.1), encoded by CYP2E1 or CYP1B1 or CYP1A1 or CYP2U1 or CYP2S1.
- arachidonate + H+ + NADPH + O2 => 13-HETE + H2O + NADP+ in the cytosol. HMR_0936 (EC 1.14.14.1), encoded by CYP2E1 or CYP1B1 or CYP1A1 or CYP2U1 or CYP2S1.
- arachidonate + H+ + NADPH + O2 => 16(R)-HETE + H2O + NADP+ in the cytosol. HMR_0937 (EC 1.14.14.1), encoded by CYP2E1 or CYP1B1 or CYP1A1 or CYP2U1 or CYP2S1.
- arachidonate + H+ + NADPH + O2 => 17-HETE + H2O + NADP+ in the cytosol. HMR_0938 (EC 1.14.14.1), encoded by CYP2E1 or CYP1B1 or CYP1A1 or CYP2U1 or CYP2S1.
- arachidonate + H+ + NADPH + O2 => 18-HETE + H2O + NADP+ in the cytosol. HMR_0939 (EC 1.14.14.1), encoded by CYP2E1 or CYP1B1 or CYP1A1 or CYP2U1 or CYP2S1.
- arachidonate + H+ + NADPH + O2 => 19(S)-HETE + H2O + NADP+ in the cytosol. HMR_0940 (EC 1.14.14.1), encoded by CYP2E1 or CYP1B1 or CYP1A1 or CYP2U1 or CYP2S1.
- arachidonate + H+ + NADPH + O2 => 5,6-EET + H2O + NADP+ in the cytosol. Unspecific Monooxygenase (EC 1.14.14.1), encoded by CYP2E1 or CYP1B1 or CYP1A1 or CYP2U1 or CYP2S1.
- 5,6-EET + H2O => 5,6-DHET in the cytosol. HMR_0945 (EC 3.3.2.9, 3.3.2.10), encoded by EPHX1.
- arachidonate + FADH2 + O2 => 5,6-EET + FAD + H2O in the cytosol. HMR_0943 (EC 1.14.14.1), encoded by CYP2E1 or CYP1B1 or CYP1A1 or CYP2U1 or CYP2S1. PMID 8651708.
- arachidonate + FADH2 + O2 => 5,6-EET + FAD + H2O in the endoplasmic reticulum. HMR_0944 (EC 1.14.14.1), encoded by CYP2E1 or CYP1B1 or CYP1A1 or CYP2U1 or CYP2S1. PMID 8651708.
- arachidonate + H+ + NADPH + O2 => 8,9-EET + H2O + NADP+ in the cytosol. Unspecific Monooxygenase (EC 1.14.14.1), encoded by CYP2E1 or CYP1B1 or CYP1A1 or CYP2U1 or CYP2S1.
- 8,9-EET + H2O => 8,9-DHET in the cytosol. HMR_0949 (EC 3.3.2.9, 3.3.2.10), encoded by EPHX1.
- arachidonate + FADH2 + O2 => 8,9-EET + FAD + H2O in the cytosol. HMR_0947 (EC 1.14.14.1), encoded by CYP2E1 or CYP1B1 or CYP1A1 or CYP2U1 or CYP2S1. PMID 8651708.
- arachidonate + FADH2 + O2 => 8,9-EET + FAD + H2O in the endoplasmic reticulum. HMR_0948 (EC 1.14.14.1), encoded by CYP2E1 or CYP1B1 or CYP1A1 or CYP2U1 or CYP2S1. PMID 8651708.
- arachidonate + H+ + NADPH + O2 => 11,12-EET + H2O + NADP+ in the cytosol. HMR 0950 (EC 1.14.14.1), encoded by CYP2E1 or CYP1B1 or CYP1A1 or CYP2U1 or CYP2S1.
- 11,12-EET + H2O => 11,12-DHET in the cytosol. HMR_0953 (EC 3.3.2.9, 3.3.2.10), encoded by EPHX1.
- 11,12-EET + ATP + CoA + 2 H2O + NAD+ + O2 => 9,10-epoxy-(6Z,12Z)-octadecadienoic acid + acetyl-CoA + AMP + H2O2 + NADH + PPi in the cytosol. HMR_1065 (EC 1.1.1.35, 1.3.3.6, 2.3.1.154, 2.3.1.16, 3.1.2.2, 4.2.1.17, 5.1.99.4, 6.2.1.-), encoded by ACAA1 or HSD17B10 or HADHA or ACOX3 or ACOT7 or ACOT8 or ACOT2 or ECHS1 or SLC27A1 or HSD17B4 or HADHB or HADH or SLC27A3 or AASDH or ACOX1 or ACSF2 or SLC27A4 or ACAA2 or ACSF3 or ACOT4 or AMACR.
- 9,10-epoxy-(6Z,12Z)-octadecadienoic acid + ATP + CoA + 2 H2O + NAD+ + O2 => 7,8-epoxy-(4Z,10Z)-hexadecadienoic acid + acetyl-CoA + AMP + 2 H+ + H2O2 + NADH + PPi in the cytosol. HMR_1066 (EC 1.1.1.35, 1.3.3.6, 2.3.1.154, 2.3.1.16, 3.1.2.2, 4.2.1.17, 5.1.99.4, 6.2.1.-), encoded by ACAA1 or HSD17B10 or HADHA or ACOX3 or ACOT7 or ACOT8 or ACOT2 or ECHS1 or SLC27A1 or HSD17B4 or HADHB or HADH or SLC27A3 or AASDH or ACOX1 or ACSF2 or SLC27A4 or ACAA2 or ACSF3 or ACOT4 or AMACR.
- 7,8-epoxy-(4Z,10Z)-hexadecadienoic acid + ATP + CoA + 2 H2O + NAD+ + O2 => 5,6-epoxy-(8Z)-tetradecenoic acid + acetyl-CoA + AMP + H2O2 + NADH + PPi in the cytosol. HMR_1067 (EC 1.1.1.35, 1.3.3.6, 2.3.1.154, 2.3.1.16, 3.1.2.2, 4.2.1.17, 5.1.99.4, 6.2.1.-), encoded by ACAA1 or HSD17B10 or HADHA or ACOX3 or ACOT7 or ACOT8 or ACOT2 or ECHS1 or SLC27A1 or HSD17B4 or HADHB or HADH or SLC27A3 or AASDH or ACOX1 or ACSF2 or SLC27A4 or ACAA2 or ACSF3 or ACOT4 or AMACR.
- arachidonate + FADH2 + O2 => 11,12-EET + FAD + H2O in the cytosol. HMR_0951 (EC 1.14.14.1), encoded by CYP2E1 or CYP1B1 or CYP1A1 or CYP2U1 or CYP2S1. PMID 8651708.
- arachidonate + H+ + NADPH + O2 => 14,15-EET + H2O + NADP+ in the cytosol. HMR 0954 (EC 1.14.14.1), encoded by CYP2E1 or CYP1B1 or CYP1A1 or CYP2U1 or CYP2S1.
- 14,15-EET + H2O => 14,15-DHET in the cytosol. HMR_0957 (EC 3.3.2.9, 3.3.2.10), encoded by EPHX1.
- 14,15-EET + ATP + CoA + 2 H2O + NAD+ + O2 => 12,13-epoxy-(6Z,9Z)-octadecadienoic acid + acetyl-CoA + AMP + H2O2 + NADH + PPi in the cytosol. HMR_1068 (EC 1.1.1.35, 1.3.3.6, 2.3.1.154, 2.3.1.16, 3.1.2.2, 4.2.1.17, 5.1.99.4, 6.2.1.-), encoded by ACAA1 or HSD17B10 or HADHA or ACOX3 or ACOT7 or ACOT8 or ACOT2 or ECHS1 or SLC27A1 or HSD17B4 or HADHB or HADH or SLC27A3 or AASDH or ACOX1 or ACSF2 or SLC27A4 or ACAA2 or ACSF3 or ACOT4 or AMACR.
- 12,13-epoxy-(6Z,9Z)-octadecadienoic acid + ATP + CoA + 2 H2O + NAD+ + O2 => 10,11-epoxy-(4Z,7Z)-hexadecadienoic acid + acetyl-CoA + AMP + 2 H+ + H2O2 + NADH + PPi in the cytosol. HMR_1069 (EC 1.1.1.35, 1.3.3.6, 2.3.1.154, 2.3.1.16, 3.1.2.2, 4.2.1.17, 5.1.99.4, 6.2.1.-), encoded by ACAA1 or HSD17B10 or HADHA or ACOX3 or ACOT7 or ACOT8 or ACOT2 or ECHS1 or SLC27A1 or HSD17B4 or HADHB or HADH or SLC27A3 or AASDH or ACOX1 or ACSF2 or SLC27A4 or ACAA2 or ACSF3 or ACOT4 or AMACR.
- 10,11-epoxy-(4Z,7Z)-hexadecadienoic acid + ATP + CoA + H+ + 2 H2O + NAD+ + O2 => 8,9-epoxy-(5Z)-tetradecenoic acid + acetyl-CoA + AMP + H2O2 + NADH + PPi in the cytosol. HMR_1070 (EC 1.1.1.35, 1.3.3.6, 2.3.1.154, 2.3.1.16, 3.1.2.2, 4.2.1.17, 5.1.99.4, 6.2.1.-), encoded by ACAA1 or HSD17B10 or HADHA or ACOX3 or ACOT7 or ACOT8 or ACOT2 or ECHS1 or SLC27A1 or HSD17B4 or HADHB or HADH or SLC27A3 or AASDH or ACOX1 or ACSF2 or SLC27A4 or ACAA2 or ACSF3 or ACOT4 or AMACR.
- arachidonate + FADH2 + O2 => 14,15-EET + FAD + H2O in the cytosol. HMR_0955 (EC 1.14.14.1), encoded by CYP2E1 or CYP1B1 or CYP1A1 or CYP2U1 or CYP2S1. PMID 8651708.
- arachidonate + FADH2 + O2 => 14,15-EET + FAD + H2O in the endoplasmic reticulum. HMR_0956 (EC 1.14.14.1), encoded by CYP2E1 or CYP1B1 or CYP1A1 or CYP2U1 or CYP2S1. PMID 8651708.
- arachidonate + O2 => 5(S)-HPETE in the cytosol. HMR_0958 (EC 1.13.11.34), encoded by ALOX5. PMID 3118366, 3164719, 3006030.
- 5(S)-HPETE => H2O + leukotriene A4 in the cytosol. HMR_0959 (EC 1.13.11.34), encoded by ALOX5. PMID 3164719, 3118366, 3006030.
- 5(S)-HPETE + 2 GSH => 5(S)-HETE + GSSG + H2O in the cytosol. Glutathione Peroxidase (EC 1.11.1.9), encoded by GPX7 or PRDX6 or GPX8 or GPX4 or GPX2 or GPX3 or GPX1.
- 5(S)-HETE + 2 H+ + O2 => 5,15-DiHETE + H2O in the cytosol. HMR_0971 (EC 1.13.11.34), encoded by ALOX5. PMID 1326548, 7929234.
- 5(S)-HETE + NADP+ <=> 5-oxo-ETE + H+ + NADPH in the cytosol. HMR_0973 (EC 1.1.1.184), encoded by DHRS4 or CBR1 or CBR3. PMID 1326548, 7929234.
- 5(S)-HPETE + 2 GSH => 5(S)-HETE + GSSG + H2O in the mitochondria. Glutathione Peroxidase (EC 1.11.1.9), encoded by GPX7 or PRDX6 or GPX8 or GPX4 or GPX2 or GPX3 or GPX1.
- 5(S)-HETE + NADP+ <=> H+ + NADPH + 5-oxo-ETE in the mitochondria. Carbonyl Reductase (NADPH) (EC 1.1.1.184), encoded by DHRS4. PMID 1326548, 7929234.
- O2 + 2 5-oxo-ETE => 2 5-oxo-12-HETE in the mitochondria. Arachidonate 12-Lipoxygenase (EC 1.13.11.31), no gene assigned. PMID 1326548, 7929234.
- leukotriene B4 + NADP+ <=> H+ + NADPH + 5-oxo-12-HETE in the mitochondria. Carbonyl Reductase (NADPH) (EC 1.1.1.184), encoded by DHRS4. PMID 1326548, 7929234.
- 5,12-DiHETE + NADP+ <=> 5-oxo-12-HETE + H+ + NADPH in the cytosol. Carbonyl Reductase (NADPH) (EC 1.1.1.184), encoded by DHRS4 or CBR1 or CBR3. PMID 7929234, 1326548.
- 5-oxo-12-HETE <=> 5-oxo-6-trans-LTB4 in the cytosol. HMR 0979, no gene assigned. PMID 1326548, 7929234.
- leukotriene B4 + NADP+ <=> 5-oxo-12-HETE + H+ + NADPH in the cytosol. Carbonyl Reductase (NADPH) (EC 1.1.1.184), encoded by CBR1 or CBR3. PMID 1326548, 7929234.
- 11,12,15-THETA <=> 15H-11,12-EETA + H2O in the cytosol. HMR_0992 (EC 1.14.14.1), encoded by CYP2E1 or CYP1B1 or CYP1A1 or CYP2U1 or CYP2S1.
- 15(S)-HPETE <=> 15H-11,12-EETA in the cytosol. HMR_0991 (EC 1.14.14.1), encoded by CYP2E1 or CYP1B1 or CYP1A1 or CYP2U1 or CYP2S1.
- 11,14,15-THETA <=> 11h-14,15-EETA + H2O in the cytosol. HMR_0994 (EC 1.14.14.1), encoded by CYP2E1 or CYP1B1 or CYP1A1 or CYP2U1 or CYP2S1.
- 11h-14,15-EETA <=> 15(S)-HPETE in the cytosol. HMR_0993 (EC 1.14.14.1), encoded by CYP2E1 or CYP1B1 or CYP1A1 or CYP2U1 or CYP2S1.
- arachidonate + H+ + NADPH + O2 => 15(R)-HETE + H2O + NADP+ in the cytosol. HMR_0995 (EC 1.14.99.1), encoded by PTGS2 or PTGS1.
- arachidonate + H+ + NADPH + O2 => 15(R)-HETE + H2O + NADP+ in the endoplasmic reticulum. HMR_0997 (EC 1.14.99.1), encoded by PTGS2 or PTGS1.
- (5S,6S)-epoxy-(15R)-hydroxy-ETE + H2O <=> 15-epi-lipoxin A4 in the cytosol. HMR_1002 (EC 3.3.2.9, 3.3.2.10), encoded by EPHX1. PMID 11323741, 9870464.
- (5S,6S)-epoxy-(15R)-hydroxy-ETE + H2O <=> 15-epi-lipoxin A4 in the endoplasmic reticulum. HMR_1004 (EC 3.3.2.9, 3.3.2.10), encoded by EPHX1. PMID 11323741, 9870464.
- (5S,6S)-epoxy-(15R)-hydroxy-ETE + H2O <=> 15-epi-lipoxin B4 in the cytosol. HMR_1006 (EC 3.3.2.9, 3.3.2.10), encoded by EPHX1. PMID 11323741, 9870464.
- (5S,6S)-epoxy-(15R)-hydroxy-ETE + H2O <=> 15-epi-lipoxin B4 in the endoplasmic reticulum. HMR_1008 (EC 3.3.2.9, 3.3.2.10), encoded by EPHX1. PMID 11323741, 9870464.
- 5,6-epoxytetraene + H2O <=> lipoxin B4 in the cytosol. HMR_1020 (EC 3.3.2.9, 3.3.2.10), encoded by EPHX1. PMID 11323741, 9870464.
- 5,6-epoxytetraene + H2O <=> lipoxin B4 in the nucleus. HMR_1021 (EC 3.3.2.9, 3.3.2.10), encoded by EPHX1. PMID 11323741, 9870464.
- 5,6-epoxytetraene + H2O <=> lipoxin B4 in the endoplasmic reticulum. HMR_1022 (EC 3.3.2.9, 3.3.2.10), encoded by EPHX1. PMID 11323741, 9870464.
- 5,6-epoxytetraene + H2O <=> lipoxin B4 in the peroxisome. HMR_1023 (EC 3.3.2.9, 3.3.2.10), encoded by EPHX1. PMID 11323741, 9870464.
- 5,6-epoxytetraene + H2O <=> lipoxin A4 in the cytosol. HMR_1025 (EC 3.3.2.9, 3.3.2.10), encoded by EPHX1. PMID 9870464, 11323741.
- 5,6-epoxytetraene + H2O <=> lipoxin A4 in the nucleus. HMR_1026 (EC 3.3.2.9, 3.3.2.10), encoded by EPHX1. PMID 9870464, 11323741.
- 5,6-epoxytetraene + H2O <=> lipoxin A4 in the endoplasmic reticulum. HMR_1027 (EC 3.3.2.9, 3.3.2.10), encoded by EPHX1. PMID 9870464, 11323741.
- 5,6-epoxytetraene + H2O <=> lipoxin A4 in the peroxisome. HMR_1028 (EC 3.3.2.9, 3.3.2.10), encoded by EPHX1. PMID 9870464, 11323741.
- 12(S)-HPETE <=> hepoxilin A3 in the cytosol. HMR_1043 (EC 1.11.1.9), encoded by GPX7 or PRDX6 or GPX8 or GPX4 or GPX2 or GPX3 or GPX1. PMID 9837935, 3942774, 2377602, 10224163.
- GSH + hepoxilin A3 <=> hepoxilin A3-c in the cytosol. HMR_1050 (EC 2.5.1.18), encoded by MGST1 or GSTP1 or MGST2 or GSTZ1 or GSTT2B or GSTM1 or GSTM3 or MGST3 or PTGES or GSTO1 or GSTM4 or GSTA4 or GSTK1 or GSTM2. PMID 9755286.
- H2O + hepoxilin A3 <=> trioxilin A3 in the cytosol. HMR_1055 (EC 3.3.2.9, 3.3.2.10), encoded by EPHX1. PMID 3942774.
- 12(S)-HPETE <=> hepoxilin A3 in the extracellular. HMR_1045 (EC 1.11.1.9), encoded by GPX7 or PRDX6 or GPX8 or GPX4 or GPX2 or GPX3 or GPX1. PMID 9837935, 3942774, 2377602, 10224163.
- 12(S)-HPETE <=> hepoxilin A3 in the peroxisome. HMR_1048 (EC 1.11.1.9), encoded by GPX7 or PRDX6 or GPX8 or GPX4 or GPX2 or GPX3 or GPX1. PMID 9837935, 3942774, 2377602, 10224163.
- GSH + hepoxilin A3 <=> hepoxilin A3-c in the peroxisome. HMR_1054 (EC 2.5.1.18), encoded by MGST1 or GSTP1 or MGST2 or GSTZ1 or GSTT2B or GSTM1 or GSTM3 or MGST3 or PTGES or GSTO1 or GSTM4 or GSTA4 or GSTK1 or GSTM2. PMID 9755286.
- H2O + hepoxilin A3 <=> trioxilin A3 in the peroxisome. HMR_1058 (EC 3.3.2.9, 3.3.2.10), encoded by EPHX1. PMID 3942774.
- 12(S)-HPETE <=> hepoxilin A3 in the endoplasmic reticulum. HMR_1049 (EC 1.11.1.9), encoded by GPX7 or PRDX6 or GPX8 or GPX4 or GPX2 or GPX3 or GPX1. PMID 9837935, 3942774, 2377602, 10224163.
- H2O + hepoxilin A3 <=> trioxilin A3 in the endoplasmic reticulum. HMR_1057 (EC 3.3.2.9, 3.3.2.10), encoded by EPHX1. PMID 3942774.
- 12(S)-HETE + H+ + NADH <=> 12-hetre + NAD+ in the cytosol. HMR_1074 (EC 1.3.1.-), encoded by PTGR1 or HSD17B12.
- arachidonyl-CoA + H2O => arachidonate + CoA + H+ in the peroxisome. HMR_3015 (EC 3.1.2.2, 3.1.2.22), encoded by ACOT7 or ACOT2 or PPT1 or ACOT4 or PPT2 or EGFL8. PMID 10092594, 6151837.
- arachidonate + H+ + NADPH + O2 => 15(R)-HETE + H2O + NADP+ in the peroxisome. HMR_0996 (EC 1.14.99.1), encoded by PTGS2 or PTGS1.
- 15(R)-HETE + O2 => (5S,6S)-epoxy-(15R)-hydroxy-ETE + H2O in the peroxisome. HMR_0999 (EC 1.13.11.34), encoded by ALOX5. PMID 11323741, 9870464.
- (5S,6S)-epoxy-(15R)-hydroxy-ETE + H2O <=> 15-epi-lipoxin A4 in the peroxisome. HMR_1003 (EC 3.3.2.9, 3.3.2.10), encoded by EPHX1. PMID 11323741, 9870464.
- (5S,6S)-epoxy-(15R)-hydroxy-ETE + H2O <=> 15-epi-lipoxin B4 in the peroxisome. HMR_1007 (EC 3.3.2.9, 3.3.2.10), encoded by EPHX1. PMID 11323741, 9870464.